*Transport, Peroxisomal in an organism or community that the file does not name
Subsystem of iIS312_Amastigote (SBRG/bigg_models_data), a genome-scale metabolic model of an organism or community that the file does not name. It holds 12 reactions.

- L Ornithine [glycosome] ⇌ L Ornithine [cytosol]. orn-L transport, no gene assigned.
- L Arginine [cytosol] ⇌ L Arginine [glycosome]. arginine transport, no gene assigned.
- Glycerol 3-phosphate [cytosol] ⇌ Glycerol 3-phosphate [glycosome]. glycerol-3-phosphate transport, glycosomal, no gene assigned.
- Reduced glutathione [cytosol] ⇌ Reduced glutathione [glycosome]. gthrd transport, no gene assigned.
- Oxaloacetate [glycosome] ⇌ Oxaloacetate [cytosol]. oxaloacetate transport, glycosomal, no gene assigned.
- L Asparagine [cytosol] ⇌ L Asparagine [glycosome]. L-asparagine transport glycosome, no gene assigned.
- Oxidized glutathione [cytosol] ⇌ Oxidized glutathione [glycosome]. gthox transport, no gene assigned.
- L Ribulose [cytosol] ⇌ L Ribulose [glycosome]. L-ribulose transport glycosomal, no gene assigned.
- L Ribulose 5 phosphate [cytosol] ⇌ L Ribulose 5 phosphate [glycosome]. L-ribulose 5-phosphate transport glycosomal, no gene assigned.
- Hydroxymethylglutaryl CoA [glycosome] ⇌ Hydroxymethylglutaryl CoA [cytosol]. Hydroxymethylglutaryl-CoA reversible glycosomal transport, no gene assigned.
- UDPglucose [cytosol] ⇌ UDPglucose [glycosome]. UDPglucose glycosome transport, no gene assigned.
- UDPgalactose [cytosol] ⇌ UDPgalactose [glycosome]. UDPgalactose glycosome transport, no gene assigned.